One subsystem of SRR9275272.asm1 (Gibbons-Lab/2021_microbiome_course_data), a genome-scale metabolic model of an organism or community that the file does not name: 7 reactions and 6 genes.
The model file names no subsystems; reactions are grouped by the subsystem or pathway that their identifiers have in BiGG, VMH, KEGG or MetaCyc, so a group may be only a fragment of its pathway.

1. Fatty acid  CoA ligase  hexadecanoate, EC 6.2.1.3
   ATP + CoA + Hexadecanoate (n-C16:0) → AMP + Palmitoyl-CoA (n-C16:0CoA) + Diphosphate  (cytosol)
   Genes: k141_4_67 or k141_54_16 or k141_6_35 or k141_72_190 or k141_85_106 or k141_85_247

2. Fatty acid  CoA ligase  hexadecenoate
   ATP + CoA + Hexadecenoate (n-C16:1) → AMP + Hexadecenoyl-CoA (n-C16:1CoA) + Diphosphate  (cytosol)
   Genes: k141_4_67 or k141_54_16 or k141_6_35 or k141_72_190 or k141_85_106 or k141_85_247

3. Fatty acid  CoA ligase  octadecanoate, EC 6.2.1.3
   ATP + CoA + Octadecanoate (n-C18:0) → AMP + Diphosphate + Stearoyl-CoA (n-C18:0CoA)  (cytosol)
   Genes: k141_4_67 or k141_54_16 or k141_6_35 or k141_72_190 or k141_85_106 or k141_85_247

4. Fatty acid  CoA ligase  octadecenoate
   ATP + CoA + Octadecenoate (n-C18:1) → AMP + Octadecenoyl-CoA (n-C18:1CoA) + Diphosphate  (cytosol)
   Genes: k141_4_67 or k141_54_16 or k141_6_35 or k141_72_190 or k141_85_106 or k141_85_247

5. Fatty-acid--CoA ligase
   ATP + CoA + Vaccenic acid → AMP + Diphosphate + Vaccenyl coenzyme A  (cytosol)
   Genes: k141_6_35 or k141_85_106 or k141_85_247

6. Linoleic acid:CoA ligase (AMP-forming), EC 6.2.1.3
   ATP + CoA + Linoleic acid (all cis C18:2) n-6 → AMP + Linoleic coenzyme A + Diphosphate  (cytosol)
   Genes: k141_4_67 or k141_54_16 or k141_6_35 or k141_72_190 or k141_85_106 or k141_85_247

7. Fatty-acid--CoA ligase (octanoate), EC 6.2.1.3
   ATP + CoA + Octanoate (n-C8:0) → AMP + Octanoyl-CoA (n-C8:0CoA) + Diphosphate  (cytosol)
   Genes: k141_4_67 or k141_54_16 or k141_6_35 or k141_72_190 or k141_85_106 or k141_85_247

Genes: k141_4_67, k141_54_16, k141_6_35, k141_72_190, k141_85_106, k141_85_247

Subsystem: Fatty acid activation